Bifidobacterium breve DSM 20213 (Lishijiagg/GEM_for_AI_training): Membrane Lipid Metabolism
Organism: Bifidobacterium breve DSM 20213 = JCM 1192
10 reactions and 1 gene.
The model file names no subsystems; reactions are grouped by the subsystem or pathway that their identifiers have in BiGG, VMH, KEGG or MetaCyc, so a group may be only a fragment of its pathway.

- Acetoacetyl-CoA + H+ + NADH <-> (S)-3-hydroxybutanoyl-CoA(4-) + NAD+ in the cytosol. 3-hydroxyacyl-CoA dehydrogenase (acetoacetyl-CoA) (EC 1.1.1.35), encoded by (unknown gene and BBBR_RS02860) or BBBR_RS02860.
- 3-oxy-hexanoyl CoA (n-C6:0 CoA) + H+ + NADH <-> 3S-hydroxy-hexanoyl-CoA (n-C6:0 CoA) + NAD+ in the cytosol. 3-hydroxyacyl-CoA dehydrogenase (3-oxohexanoyl-CoA) (EC 1.1.1.211, 1.1.1.35), encoded by (BBBR_RS02860 and unknown gene) or BBBR_RS02860.
- 3-Oxy-Octanoyl-CoA (n-C8:0 CoA) + H+ + NADH <-> 3S-Hydroxy-Octanoyl-CoA (n-C8:0 CoA) + NAD+ in the cytosol. 3-hydroxyacyl-CoA dehydrogenase (3-oxooctanoyl-CoA) (EC 1.1.1.211, 1.1.1.35), encoded by (BBBR_RS02860 and unknown gene) or BBBR_RS02860.
- 3-oxodecanoyl-CoA (n-C10:0 CoA) + H+ + NADH <-> 3-Hydroxy-Decanoyl Coenzyme A (N-C10:0 Coenzyme A) + NAD+ in the cytosol. 3-hydroxyacyl-CoA dehydrogenase (3-oxodecanoyl-CoA) (EC 1.1.1.211, 1.1.1.35), encoded by (BBBR_RS02860 and unknown gene) or BBBR_RS02860.
- 3-oxododecanoyl-CoA + H+ + NADH <-> 3-Hydroxy-Lauroyl Coenzyme A + NAD+ in the cytosol. 3-hydroxyacyl-CoA dehydrogenase (3-oxododecanoyl-CoA) (EC 1.1.1.211, 1.1.1.35), encoded by (BBBR_RS02860 and unknown gene) or BBBR_RS02860.
- 3-oxotetradecanoyl-CoA + H+ + NADH <-> (S)-3-hydroxytetradecanoyl-CoA + NAD+ in the cytosol. 3-hydroxyacyl-CoA dehydrogenase (3-oxotetradecanoyl-CoA) (EC 1.1.1.211, 1.1.1.35), encoded by (unknown gene and BBBR_RS02860) or BBBR_RS02860.
- 3-oxopalmitoyl-CoA(4-) + H+ + NADH <-> 3-hydroxyhexadecanoyl-CoA + NAD+ in the cytosol. 3-hydroxyacyl-CoA dehydrogenase (3-oxohexadecanoyl-CoA) (EC 1.1.1.211, 1.1.1.35), encoded by (unknown gene and BBBR_RS02860) or BBBR_RS02860.
- Acetyl-CoA + Acyl carrier protein <-> Acetyl-ACP + CoA in the cytosol. Acetyl Coenzyme A Acp Transacylase (EC 2.3.1.-, 2.3.1.179, 2.3.1.180), no gene assigned.
- Acetyl-ACP + H+ + Malonyl-[acyl-carrier protein] -> Acyl carrier protein + Acetoacetyl-ACP + CO2 in the cytosol. Beta-ketoacyl-ACP synthase (EC 2.3.1.-, 2.3.1.179, 2.3.1.180), no gene assigned.
- Acyl carrier protein + Malonyl-CoA <-> CoA + Malonyl-[acyl-carrier protein] in the cytosol. Malonyl Coenzyme A-Acp Transacylase (EC 2.3.1.-, 2.3.1.0, 2.3.1.39), no gene assigned.